Riboflavin metabolism in an organism or community that the file does not name
Subsystem of SRR9206259.asm1 (Gibbons-Lab/2021_microbiome_course_data), a genome-scale metabolic model of an organism or community that the file does not name. It holds 3 reactions and 4 genes.
The model file names no subsystems; reactions are grouped by the subsystem or pathway that their identifiers have in BiGG, VMH, KEGG or MetaCyc, so a group may be only a fragment of its pathway.

1. Acid phosphatase (FMN), EC 3.1.3.102, 3.1.3.2
   FMN C17H19N4O9P + H2O => Phosphate + Riboflavin C17H20N4O6  (cytosol)
   Genes: k141_36_43 or k141_56_6
   Rhea 35587, 35588; KEGG R00548; MetaNetX MNXR95393

2. GTP cyclohydrolase II
   GTP + 3 H2O => 2 5 Diamino 6 hydroxy 4 5 phosphoribosylamino pyrimidine + Formate + 2 H+ + Diphosphate  (cytosol)
   Genes: k141_59_144
   MetaNetX MNXR100454

3. Diaminohydroxyphosphoribosylaminopyrimidine deaminase
   2 5 Diamino 6 hydroxy 4 5 phosphoribosylamino pyrimidine + H2O + H+ => 5-Amino-6-(5'-phosphoribosylamino)uracil + Ammonium  (cytosol)
   Genes: k141_55_35
   MetaNetX MNXR97430